NT5040 (franciscozorrilla/melanie_screen_GEMs): Amino acids and related molecules
Organism: an organism or community that the file does not name
14 reactions and 3 genes.
The model file names no subsystems; reactions are grouped by the subsystem or pathway that their identifiers have in BiGG, VMH, KEGG or MetaCyc, so a group may be only a fragment of its pathway.

1. Acetylornithine deacetylase (ACODA_1), EC 3.5.1.14, 3.5.1.16
   N2-Acetyl-L-ornithine + H2O → Acetate + L Ornithine  (cytosol)

2. Ornithine carbamoyltransferase (OCBT_1), EC 2.1.3.3
   Carbamoyl phosphate + L Ornithine ⇌ L-Citrulline + H+ + Phosphate  (cytosol)
   Genes: NZ_DS499516_1_28

3. Ornithine transaminase (ORNTA_1), EC 2.6.1.13
   2-Oxoglutarate + L Ornithine → L-Glutamate + L-Glutamate 5-semialdehyde  (cytosol)

4. Ornithine transacetylase (ORNTAC_1), EC 2.3.1.35
   N2-Acetyl-L-ornithine + L-Glutamate ⇌ N-Acetyl-L-glutamate + L Ornithine  (cytosol)

5. Dihydroxy acid dehydratase  2 3 dihydroxy 3 methylpentanoate (DHAD3)
   (R)-2,3-Dihydroxy-3-methylpentanoate → H2O + R 2 Oxo 3 methylpentanoate  (cytosol)
   Genes: NZ_DS499516_1_219

6. Isoleucine dehydrogenase (ILEDHr), EC 1.4.1.20, 1.4.1.9
   H2O + L-Isoleucine + NAD+ ⇌ H+ + NADH + Ammonium + R 2 Oxo 3 methylpentanoate  (cytosol)

7. Formimidoylglutamase (FGLU_1), EC 3.5.3.8
   H2O + N-Formimidoyl-L-glutamate → L-Glutamate + Formamide  (cytosol)

8. L methionine R oxide reductase  trdrd (METSR_R1)
   Reduced thioredoxin + L methionine R oxide → H2O + L-Methionine + Oxidized thioredoxin  (cytosol)

9. L methionine S oxide reductase  trdrd (METSR_S1), EC 1.8.4.13, 1.8.4.14
   Reduced thioredoxin + L Methionine S oxide → H2O + L-Methionine + Oxidized thioredoxin  (cytosol)

10. Phosphoribosyl AMP cyclohydrolase (PRAMPC_1), EC 3.5.4.19
   H+ + H2O + 1-(5-Phosphoribosyl)-AMP → 1-(5-Phosphoribosyl)-5-[(5-phosphoribosylamino)methylideneamino]imidazole-4-carboxamide  (cytosol)
   Genes: NZ_DS499541_1_67

11. PSP D (PSP_D), EC 3.1.3.3
   H2O + D-O-Phosphoserine → Phosphate + D-Serine  (cytosol)

12. 5 deoxyribos 5 ylhomocysteinase (RHCYS), EC 4.4.1.21
   H2O + S-Ribosyl-L-homocysteine → L-Homocysteine + D-Ribose  (cytosol)

13. Sulfinoalanine decarboxylase (SALADC2), EC 4.1.1.15, 4.1.1.29
   L-Cysteate → CO2 + Taurine  (cytosol)

14. O succinylhomoserine lyase  methanethiol (SHSL3), EC 4.2.99.9
   O-Succinyl-L-homoserine + Methanethiol → H+ + L-Methionine + Succinate  (cytosol)

Genes: NZ_DS499516_1_219, NZ_DS499516_1_28, NZ_DS499541_1_67